SRR22360819_bin.4 (ParkinsonLab/Chicken_microbiome): pyridoxal 5'-phosphate biosynthesis I
Organism: an organism or community that the file does not name
4 reactions and 3 genes.

reaction | equation | compartment | EC | gene rule | PMID
rxn01331_c0: D-erythrose 4-phosphate:NAD+ oxidoreductase | H2O + NAD + D-Erythrose4-phosphate <-> 2 H+ + NADH + 4-Phosphoerythronate | cytosol | 1.2.1.72 | k141_36359_7051_8049 | -
rxn02914_c0: 3-Phosphoserine:2-oxoglutarate aminotransferase | 2-Oxoglutarate + phosphoserine <-> L-Glutamate + 3-Phosphonooxypyruvate | cytosol | 2.6.1.52 | k141_135414_1330_266 | -
rxn03445_c0: O-Phospho-4-hydroxy-L-threonine:2-oxoglutarate aminotransferase | 2-Oxoglutarate + 4-(Phosphonooxy)-threonine <-> L-Glutamate + 2-Oxo-3-hydroxy-4-phosphobutanoate | cytosol | 2.6.1.52 | k141_135414_1330_266 | -
rxn03909_c0: 1-Deoxy-D-xylulose-5-phosphate pyruvate-lyase (carboxylating) | H+ + Pyruvate + Glyceraldehyde3-phosphate -> CO2 + 1-deoxy-D-xylulose5-phosphate | cytosol | 2.2.1.7, 4.1.3.37 | k141_62496_12758_11055 | -